AGORA2 Bacteroides sp 3 2 5: Aminosugar metabolism
Organism: Bacteroides sp 3 2 5
17 reactions and 46 genes.

1. Hexosaminidase, EC 3.2.1.52
   N,N-diacetylchitobiose + H2O <-> 2 N-acetyl-D-glucosamine  (cytosol)
   Genes: 457392.3.peg.1514 or 457392.3.peg.1967 or 457392.3.peg.1970 or 457392.3.peg.1978 or 457392.3.peg.2336 or 457392.3.peg.3149 or (457392.3.peg.4354 and 457392.3.peg.4356) or 457392.3.peg.4360 or 457392.3.peg.455 or (457392.3.peg.604 and 457392.3.peg.605) or 457392.3.peg.797
   MetaNetX MNXR5635

2. N-Acetylglucosamine 2-Epimerase, EC 5.1.3.8
   N-acetyl-D-glucosamine <-> N-acetyl-D-mannosamine  (cytosol)
   Genes: 457392.3.peg.3 or 457392.3.peg.338
   KEGG R01207; MetaNetX MNXR95247

3. N-acetylneuraminate synthase, EC 2.5.1.56, 4.1.3.19
   N-acetyl-D-mannosamine + H2O + Phosphoenolpyruvate -> N-acetylneuraminate + phosphate  (cytosol)
   Genes: 457392.3.peg.4031
   MetaNetX MNXR26433

4. N-Acetylneuraminate lyase, EC 4.1.3.3
   N-acetylneuraminate -> N-acetyl-D-mannosamine + Pyruvate  (cytosol)
   Genes: 457392.3.peg.4
   Rhea 23299; KEGG R01811; MetaNetX MNXR95296

5. UDP-N-acetyl-D-glucosamine 2-epimerase (Hydrolysis), EC 3.2.1.183, 5.1.3.14, 5.1.3.7
   H2O + UDP-N-acetyl-alpha-D-glucosamine(2-) <-> N-acetyl-D-mannosamine + H+ + UDP  (cytosol)
   Genes: 457392.3.peg.3230 or 457392.3.peg.3300 or 457392.3.peg.364 or 457392.3.peg.3705 or 457392.3.peg.3749
   KEGG R00414; MetaNetX MNXR105025

6. CMP Sialic Acid Synthase, EC 2.7.7.43
   N-acetylneuraminate + CTP -> CMP-N-acetyl-beta-neuraminate(2-) + Diphosphate  (cytosol)
   Genes: 457392.3.peg.4032 or 457392.3.peg.4112 or 457392.3.peg.4359
   MetaNetX MNXR68555

7. N-Acetylglucosamine Kinase, EC 2.7.1.59
   N-acetyl-D-glucosamine + ATP -> N-acetyl-D-glucosamine 6-phosphate(2-) + ADP + H+  (cytosol)
   Rhea 17420; KEGG R01201; MetaNetX MNXR95249

8. N-Acetylglucosamine-6-Phosphate Deacetylase, EC 3.5.1.25
   N-acetyl-D-glucosamine 6-phosphate(2-) + H2O -> Acetate + D-Glucosamine 6-phosphate  (cytosol)
   Genes: 457392.3.peg.1606 or 457392.3.peg.1826
   Rhea 22939; KEGG R02059; MetaNetX MNXR95528

9. Glucosamine-6-Phosphate Deaminase, EC 3.5.99.6
   D-Glucosamine 6-phosphate + H2O -> D-Fructose 6-phosphate + Ammonium  (cytosol)
   Genes: 457392.3.peg.1565 or 457392.3.peg.1827
   Rhea 12175; KEGG R00765; MetaNetX MNXR99905

10. Glutamine-Fructose-6-Phosphate Transaminase, EC 2.6.1.16
   D-Fructose 6-phosphate + L-glutamine -> D-Glucosamine 6-phosphate + L-glutamate  (cytosol)
   Genes: 457392.3.3973.peg
   MetaNetX MNXR100107

11. CDPglucose 4,6-hydro-lyase, EC 4.2.1.45
   CDPglucose -> CDP-4-dehydro-6-deoxy-D-glucose + H2O  (cytosol)
   Genes: 457392.3.peg.2949
   MetaNetX MNXR15051

12. UDP-N-Acetylglucosamine Diphosphorylase, EC 2.7.7.23
   N-Acetyl-D-glucosamine 1-phosphate + H+ + UTP -> Diphosphate + UDP-N-acetyl-alpha-D-glucosamine(2-)  (cytosol)
   Genes: 457392.3.3948_5_4.peg
   MetaNetX MNXR105033

13. UDP-N-acetylglucosamine 2-epimerase, EC 5.1.3.14
   UDP-N-acetyl-alpha-D-glucosamine(2-) <-> UDP-N-acetyl-D-mannosamine  (cytosol)
   Genes: 457392.3.peg.3230 or 457392.3.peg.3300 or 457392.3.peg.364 or 457392.3.peg.3705 or 457392.3.peg.3749
   MetaNetX MNXR55976

14. beta-1,4-N-acetylmannosaminyltransferase, EC 2.4.1.187
   UDP-N-acetyl-D-mannosamine + Undecaprenyl diphospho N-acetyl-glucosamine <-> N-Acetyl-beta-D-mannosaminyl-1,4-N-acetyl-D- glucosaminyldiphosphoundecaprenol + H+ + UDP  (cytosol)
   Genes: 457392.3.peg.1661
   MetaNetX MNXR71097

15. UDP-N-Acetylglucosamine 4-Epimerase, EC 5.1.3.7
   UDP-N-acetyl-alpha-D-glucosamine(2-) <-> UDP-N-acetyl-D-galactosamine(2-)  (cytosol)
   Genes: 457392.3.peg.1445 or 457392.3.peg.149 or 457392.3.peg.2725 or 457392.3.peg.2948 or (457392.3.peg.3192 and 457392.3.peg.3193) or 457392.3.peg.3238 or 457392.3.peg.3696 or 457392.3.peg.3708 or 457392.3.peg.4020
   MetaNetX MNXR55978

16. UDP-N-acetylglucosamine acyltransferase, EC 2.3.1.129
   (R)-3-Hydroxytetradecanoyl-[acyl-carrier protein] + UDP-N-acetyl-alpha-D-glucosamine(2-) <-> acyl carrier protein + UDP-3-O-(3-hydroxytetradecanoyl)-N-acetylglucosamine  (cytosol)
   Genes: 457392.3.peg.284 or 457392.3.peg.979
   MetaNetX MNXR38095

17. UDP-N-acetylglucosamine 1-carboxyvinyltransferase (EC 2.5.1.7)
   Phosphoenolpyruvate + UDP-N-acetyl-alpha-D-glucosamine(2-) <-> phosphate + UDP-N-acetyl-3-O-(1-carboxyvinyl)-D-glucosamine  (cytosol)
   Genes: 457392.3.peg.2982
   MetaNetX MNXR55980

Genes: 457392.3.peg.3, 457392.3.peg.338, 457392.3.peg.4031, 457392.3.peg.4, 457392.3.peg.1606, 457392.3.peg.1826, 457392.3.peg.1514, 457392.3.peg.1967, 457392.3.peg.1970, 457392.3.peg.1978, 457392.3.peg.2336, 457392.3.peg.3149, 457392.3.peg.4354, 457392.3.peg.4356, 457392.3.peg.4360, 457392.3.peg.455, 457392.3.peg.604, 457392.3.peg.605, 457392.3.peg.797, 457392.3.peg.2949, 457392.3.peg.4032, 457392.3.peg.4112, 457392.3.peg.4359, 457392.3.peg.1565, 457392.3.peg.1827, 457392.3.3973.peg, 457392.3.peg.1661, 457392.3.peg.3230, 457392.3.peg.3300, 457392.3.peg.364, 457392.3.peg.3705, 457392.3.peg.3749, 457392.3.peg.1445, 457392.3.peg.149, 457392.3.peg.2725, 457392.3.peg.2948, 457392.3.peg.3192, 457392.3.peg.3193, 457392.3.peg.3238, 457392.3.peg.3696, 457392.3.peg.3708, 457392.3.peg.4020, 457392.3.peg.284, 457392.3.peg.979, 457392.3.peg.2982, 457392.3.3948_5_4.peg